Cardiolipin Biosynthesis CL(a-13:0/i-22:0/a-21:0/a-21:0) (SMP0048553, PW049460)

Organism: Homo sapiens
Category: Disease

Steps:
1. NADH + Dihydroxyacetone phosphate + Hydrogen Ion => NAD + Glycerol 3-phosphate; catalyst: Glycerol-3-phosphate dehydrogenase [NAD(+)], cytoplasmic (GPD1)
2. Anteisotridecanoyl-CoA + Glycerol 3-phosphate => Coenzyme A + LPA(a-13:0/0:0); catalyst: Glycerol-3-phosphate acyltransferase 1, mitochondrial (GPAM)
3. LPA(a-13:0/0:0) + Isodocosanoyl-CoA => Coenzyme A + PA(a-13:0/i-22:0); catalyst: 1-acyl-sn-glycerol-3-phosphate acyltransferase epsilon (AGPAT5)
4. Cytidine triphosphate + PA(a-13:0/i-22:0) => CDP-DG(a-13:0/i-22:0) + Pyrophosphate; catalyst: Phosphatidate cytidylyltransferase 2 (CDS2); EC 2.7.7.41
5. CDP-DG(a-13:0/i-22:0) + Glycerol 3-phosphate => PGP(a-13:0/i-22:0) + Cytidine monophosphate; catalyst: CDP-diacylglycerol--glycerol-3-phosphate 3-phosphatidyltransferase, mitochondrial (PGS1); EC 2.7.8.5
6. PGP(a-13:0/i-22:0) + Water => PG(a-13:0/i-22:0) + Phosphate; catalyst: Phosphatidylglycerophosphatase and protein-tyrosine phosphatase 1 (PTPMT1)
7. CDP-DG(a-21:0/a-21:0) + PG(a-13:0/i-22:0) => Cytidine monophosphate + CL(a-13:0/i-22:0/a-21:0/a-21:0); catalyst: Cardiolipin synthase (CRLS1)

Linked pathways:
Glycolysis via Dihydroxyacetone phosphate

Proteins:
Phosphatidate cytidylyltransferase 2 (CDS2, O95674); Cardiolipin synthase (CRLS1, Q9UJA2); CDP-diacylglycerol--glycerol-3-phosphate 3-phosphatidyltransferase, mitochondrial (PGS1, Q32NB8); Glycerol-3-phosphate acyltransferase 1, mitochondrial (GPAM, Q9HCL2); Glycerol-3-phosphate dehydrogenase [NAD(+)], cytoplasmic (GPD1, P21695); Phosphatidylglycerophosphatase and protein-tyrosine phosphatase 1 (PTPMT1, Q8WUK0); 1-acyl-sn-glycerol-3-phosphate acyltransferase epsilon (AGPAT5, Q9NUQ2)

Metabolites:
Anteisotridecanoyl-CoA; CDP-DG(a-13:0/i-22:0); CDP-DG(a-21:0/a-21:0); CL(a-13:0/i-22:0/a-21:0/a-21:0); Coenzyme A; Cytidine monophosphate; Cytidine triphosphate; Dihydroxyacetone phosphate; Glycerol 3-phosphate; Hydrogen Ion; Isodocosanoyl-CoA; LPA(a-13:0/0:0); NAD; NADH; PA(a-13:0/i-22:0); PG(a-13:0/i-22:0); PGP(a-13:0/i-22:0); Phosphate; Pyrophosphate; Water

Summary:
Cardiolipin (CL) is an important component of the inner mitochondrial membrane where it constitutes about 20% of the total lipid composition. It is essential for the optimal function of numerous enzymes that are involved in mitochondrial energy metabolism. (Wikipedia) Cardiolipin biosynthesis occurs mainly in the mitochondria, but there also exists an alternative synthesis route for CDP-diacylglycerol that takes place in the endoplasmic reticulum. This second route may supplement this pathway. All membrane-localized enzymes are coloured dark green in the image. First, dihydroxyacetone phosphate (or glycerone phosphate) from glycolysis is used by the cytosolic enzyme glycerol-3-phosphate dehydrogenase [NAD(+)] to synthesize sn-glycerol 3-phosphate. Second, the mitochondrial outer membrane enzyme glycerol-3-phosphate acyltransferase esterifies an acyl-group to the sn-1 position of sn-glycerol 3-phosphate to form 1-acyl-sn-glycerol 3-phosphate (lysophosphatidic acid or LPA). Third, the enzyme 1-acyl-sn-glycerol-3-phosphate acyltransferase converts LPA into phosphatidic acid (PA or 1,2-diacyl-sn-glycerol 3-phosphate) by esterifying an acyl-group to the sn-2 position of the glycerol backbone. PA is then transferred to the inner mitochondrial membrane to continue cardiolipin synthesis. Fourth, magnesium-dependent phosphatidate cytidylyltransferase catalyzes the conversion of PA into CDP-diacylglycerol. Fifth, CDP-diacylglycerol--glycerol-3-phosphate 3-phosphatidyltransferase synthesizes phosphatidylglycerophosphate (PGP). Sixth, phosphatidylglycerophosphatase and protein-tyrosine phosphatase dephosphorylates PGP to form phosphatidylglycerol (PG). Last, cardiolipin synthase catalyzes the synthesis of cardiolipin by transferring a phosphatidyl group from a second CDP-diacylglycerol to PG. It requires a divalent metal cation cofactor. Newly synthesized cardiolipins undergo remodeling, a process carried out by the enzyme tafazzin. A mutated tafazzin gene disrupts this post-synthetic remodeling and causes Barth syndrome (BTHS), an X-linked human disease (PMID: 16973164). BTHS patients seem to lack acyl specificity and consequently, many potential cardiolipin species can exist (PMID: 16226238).

References:
PMID 16678169, PMID 21173190, PMID 22409430, PMID 18238778, PMID 16460752, PMID 24549054, PMID 7772607, PMID 14702039, PMID 17974005